BA (cumbof/muODE): LWP-GS
Organism: an organism or community that the file does not name
3 reactions and 2 genes.

1. Formate:tetrahydrofolate ligase (ADP-forming) (rxn00690_c0), EC 6.3.4.3
   ATP + Formate + Tetrahydrofolate => Phosphate + ADP + 10-Formyltetrahydrofolate  (cytosol)
   Genes: AP009256_1_178

2. 5,10-Methenyltetrahydrofolate 5-hydrolase(decyclizing) (rxn01211_c0), EC 3.5.4.9
   H2O + 5-10-Methenyltetrahydrofolate <=> H+ + 10-Formyltetrahydrofolate  (cytosol)
   Genes: AP009256_1_694

3. 5,10-methylenetetrahydrofolate:NADP+ oxidoreductase (rxn00907_c0), EC 1.5.1.5
   NADP + 5-10-Methylenetetrahydrofolate <=> NADPH + 5-10-Methenyltetrahydrofolate  (cytosol)
   Genes: AP009256_1_694

Genes: AP009256_1_178, AP009256_1_694